Staphylococcus aureus subsp. aureus N315 SEED model (ModelSEED/ProjectNotebooks): Biotin biosynthesis
Organism: Staphylococcus aureus subsp. aureus N315
5 reactions and 5 genes.

1. Biotin:CoA ligase (AMP-forming), EC 6.2.1.11
   PPi + Biotinyl-5-AMP -> ATP + H+ + BIOT  (cytosol)
   Genes: peg.1332

2. 6-Carboxyhyxanoate:CoA ligase (AMP-forming), EC 6.2.1.14
   ATP + CoA + H+ + Pimelate -> PPi + AMP + Pimeloyl-CoA  (cytosol)
   Genes: peg.2296

3. 6-Carboxyhexanoyl-CoA:L-alanine C-carboxyhexanoyltransferase, EC 2.3.1.47
   L-Alanine + H+ + Pimeloyl-CoA -> CoA + CO2 + 8-Amino-7-oxononanoate  (cytosol)
   Genes: peg.2297

4. S-Adenosyl-L-methionine:8-amino-7-oxononanoate aminotransferase, EC 2.6.1.62
   S-Adenosyl-L-methionine + 8-Amino-7-oxononanoate <-> 7-8-Diaminononanoate + S-Adenosyl-4-methylthio-2-oxobutanoate  (cytosol)
   Genes: peg.2299

5. 7,8-Diaminononanoate:carbon-dioxide cyclo-ligase, EC 6.3.3.3
   ATP + CO2 + 7-8-Diaminononanoate -> ADP + Phosphate + 3 H+ + Dethiobiotin  (cytosol)
   Genes: peg.2300

Genes: peg.2297, peg.1332, peg.2300, peg.2299, peg.2296